Cardiolipin Biosynthesis CL(a-13:0/i-13:0/i-24:0/i-22:0)[rac] (PW387940)

Organism: Homo sapiens
Category: Metabolic

Summary:
Cardiolipin (CL) is an important component of the inner mitochondrial membrane where it constitutes about 20% of the total lipid composition. It is essential for the optimal function of numerous enzymes that are involved in mitochondrial energy metabolism (Wikipedia). Cardiolipin biosynthesis occurs mainly in the mitochondria, but there also exists an alternative synthesis route for CDP-diacylglycerol that takes place in the endoplasmic reticulum. This second route may supplement this pathway. All membrane-localized enzymes are coloured dark green in the image. First, dihydroxyacetone phosphate (or glycerone phosphate) from glycolysis is used by the cytosolic enzyme glycerol-3-phosphate dehydrogenase [NAD(+)] to synthesize sn-glycerol 3-phosphate. Second, the mitochondrial outer membrane enzyme glycerol-3-phosphate acyltransferase esterifies an acyl-group to the sn-1 position of sn-glycerol 3-phosphate to form 1-acyl-sn-glycerol 3-phosphate (lysophosphatidic acid or LPA). Third, the enzyme 1-acyl-sn-glycerol-3-phosphate acyltransferase converts LPA into phosphatidic acid (PA or 1,2-diacyl-sn-glycerol 3-phosphate) by esterifying an acyl-group to the sn-2 position of the glycerol backbone. PA is then transferred to the inner mitochondrial membrane to continue cardiolipin synthesis. Fourth, magnesium-dependent phosphatidate cytidylyltransferase catalyzes the conversion of PA into CDP-diacylglycerol. Fifth, CDP-diacylglycerol--glycerol-3-phosphate 3-phosphatidyltransferase synthesizes phosphatidylglycerophosphate (PGP). Sixth, phosphatidylglycerophosphatase and protein-tyrosine phosphatase dephosphorylates PGP to form phosphatidylglycerol (PG). Last, cardiolipin synthase catalyzes the synthesis of cardiolipin by transferring a phosphatidyl group from a second CDP-diacylglycerol to PG. It requires a divalent metal cation cofactor.

Proteins:
Glycerol-3-phosphate dehydrogenase [NAD(+)], cytoplasmic (GPD1, P21695); 1-Acyl-sn-glycerol-3-phosphate acyltransferase epsilon (AGPAT5, Q9NUQ2); Phosphatidate cytidylyltransferase 2 (CDS2, O95674); CDP-diacylglycerol--glycerol-3-phosphate 3-phosphatidyltransferase, mitochondrial (PGS1, Q32NB8); Phosphatidylglycerophosphatase and protein-tyrosine phosphatase 1 (PTPMT1, Q8WUK0); Cardiolipin synthase (CRLS1, Q9UJA2); Glycerol-3-phosphate acyltransferase

Genes in the diagram:
GPAM

Metabolites:
Anteisotridecanoyl-CoA; CDP-DG(a-13:0/i-13:0); CDP-DG(i-24:0/i-22:0); Coenzyme A; Cytidine monophosphate; Cytidine triphosphate; Dihydroxyacetone phosphate; Glycerol 3-phosphate; Hydrogen Ion; Isotridecanoyl-CoA; LysoPA(a-13:0/0:0); NAD; NADH; PA(a-13:0/i-13:0); PG(16:0/16:0); PGP(a-13:0/i-13:0); Phosphate; Pyrophosphate; Water

Reactions among these elements:
1. Dihydroxyacetone phosphate + NADH => Glycerol 3-phosphate + NAD; enzyme: Glycerol-3-phosphate dehydrogenase [NAD(+)], cytoplasmic (GPD1)
2. Anteisotridecanoyl-CoA + Glycerol 3-phosphate => Coenzyme A + LysoPA(a-13:0/0:0); enzyme: Glycerol-3-phosphate acyltransferase (GPAM)
3. LysoPA(a-13:0/0:0) + Isotridecanoyl-CoA => PA(a-13:0/i-13:0) + Coenzyme A; enzyme: 1-Acyl-sn-glycerol-3-phosphate acyltransferase epsilon (AGPAT5)
4. Cytidine triphosphate + PA(a-13:0/i-13:0) => Pyrophosphate + CDP-DG(a-13:0/i-13:0); enzyme: Phosphatidate cytidylyltransferase 2 (CDS2)
5. CDP-DG(a-13:0/i-13:0) + Glycerol 3-phosphate => PGP(a-13:0/i-13:0) + Cytidine monophosphate; enzyme: CDP-diacylglycerol--glycerol-3-phosphate 3-phosphatidyltransferase, mitochondrial (PGS1)

References:
PMID 16678169, PMID 21173190, PMID 22409430, PMID 18238778, PMID 16460752